Path2Models BMID000000140343: Propanoate metabolism
Organism: Haemophilus influenzae (strain PittGG)
9 reactions and 12 genes.
The model assigns no subsystems; reactions are grouped by the KEGG pathway of their KEGG reaction, so a group may be only a fragment of its pathway. Arrows are two-way because the pipeline did not curate directions.

- methylglyoxal + phosphate ⇌ glycerone phosphate in the intracellular. glycerone-phosphate phosphate-lyase (methylglyoxal-forming) (EC 4.2.3.3), encoded by CGSHiGG_01835 or MetaCyc_GJA4_302_MONOMER. KEGG R01016.
- H(+) + malonyl-CoA(5-) + ADP + phosphate ⇌ acetyl-CoA(4-) + ATP + bicarbonate in the intracellular. Acetyl-CoA:carbon-dioxide ligase (ADP-forming) (EC 6.4.1.2), encoded by CGSHiGG_01705 or CGSHiGG_08435 or CGSHiGG_08440. KEGG R00742.
- CoA + acetoacetyl-CoA(4-) ⇌ 2 acetyl-CoA(4-) in the intracellular. Acetyl-CoA:acetyl-CoA C-acetyltransferase (EC 2.3.1.16, 2.3.1.9), encoded by CGSHiGG_07350. KEGG R00238.
- acetoacetate + acetyl-CoA(4-) ⇌ acetoacetyl-CoA(4-) + acetate in the intracellular. Acetoacetyl-CoA:acetate CoA-transferase (EC 2.8.3.8), encoded by CGSHiGG_07365 or CGSHiGG_07370. KEGG R01359.
- ATP + propionate ⇌ propanoyl phosphate + ADP in the intracellular. ATP:propanoate phosphotransferase (EC 2.7.2.1, 2.7.2.15), encoded by CGSHiGG_09740. KEGG R01353.
- CoA + propanoyl phosphate ⇌ propionyl-CoA(4-) + phosphate in the intracellular. propanoyl-CoA:phosphate propanoyltransferase (EC 2.3.1.8, 2.3.1.n10), encoded by CGSHiGG_09735. KEGG R00921.
- formate + propionyl-CoA(4-) ⇌ CoA + 2-oxobutanoate in the intracellular. propanoyl-CoA:formate C-propanoyltransferase (EC 2.3.1.54), encoded by CGSHiGG_03495. KEGG R06987.
- ADP + phosphate + succinyl-CoA(5-) ⇌ CoA + succinate(2-) + ATP in the intracellular. Succinate:CoA ligase (ADP-forming) (EC 6.2.1.4, 6.2.1.5), encoded by CGSHiGG_09690. KEGG R00405.
- H(+) + CoA + succinate(2-) + GTP ⇌ GDP(2-) + phosphate + succinyl-CoA(5-) in the intracellular. Succinate:CoA ligase (GDP-forming) (EC 6.2.1.4), encoded by CGSHiGG_09690. KEGG R00432.